GCA_025147325.1 (dienerlab/2026_strain_course): nitrate reduction X (dissimilatory, periplasmic)
Organism: an organism or community that the file does not name
7 reactions and 3 genes.

- Glycerol-3-phosphate + Menaquinone 7 => Glycerone-phosphate + mql7 in the cytosol. glycerol-3-phosphate dehydrogenase (menaquinone 7) (EC 1.1.5.3), encoded by CP102262_1_958 and CP102262_1_959 and CP102262_1_960.
- Glycerol-3-phosphate + Ubiquinone-8 => Glycerone-phosphate + Ubiquinol-8 in the cytosol. sn-glycerol 3-phosphate:ubiquinone-8 oxidoreductase (EC 1.1.5.3), encoded by CP102262_1_958 and CP102262_1_959 and CP102262_1_960.
- Glycerol-3-phosphate + Menaquinone 8 => Glycerone-phosphate + Menaquinol 8 in the cytosol. glycerol-3-phosphate dehydrogenase (menaquinone-8) (EC 1.1.5.3), encoded by CP102262_1_958 and CP102262_1_959 and CP102262_1_960.
- Glycerol-3-phosphate + 2-Demethylmenaquinone 8 => Glycerone-phosphate + 2-Demethylmenaquinol 8 in the cytosol. anaerobic glycerol-3-phosphate dehydrogenase (EC 1.1.5.3), encoded by CP102262_1_958 and CP102262_1_959 and CP102262_1_960.
- Glycerol-3-phosphate + methylmenaquinone 7 => Glycerone-phosphate + methymenaquinol 7 in the cytosol. glycerol-3-phosphate dehydrogenase (methylmenaquinone 7) (EC 1.1.5.3), encoded by CP102262_1_958 and CP102262_1_959 and CP102262_1_960.
- Glycerol-3-phosphate + Q => Glycerone-phosphate + QH2 in the cytosol. sn-glycerol 3-phosphate:ubiquinone oxidoreductase (EC 1.1.5.3), encoded by CP102262_1_958 and CP102262_1_959 and CP102262_1_960.
- Glycerol-3-phosphate + Chinone => Glycerone-phosphate + Quinol in the cytosol. sn-glycerol 3-phosphate:quinone oxidoreductase (EC 1.1.5.3), encoded by CP102262_1_958 and CP102262_1_959 and CP102262_1_960.

Genes: CP102262_1_958, CP102262_1_959, CP102262_1_960